Arginine and proline metabolism in Klebsiella pneumoniae subsp pneumoniae WGLW1
Subsystem of AGORA2 Klebsiella pneumoniae subsp pneumoniae WGLW1, a genome-scale metabolic model of Klebsiella pneumoniae subsp pneumoniae WGLW1, version 2.01. It holds 47 reactions and 102 genes.
Reactions are grouped by the subsystem they have in other AGORA2 strains.

1. 1-Pyrroline-4-hydroxy-2-carboxylate aminohydrolase (decyclizing) (1P4H2CBXLAH), EC 3.5.4.22
   1-Pyrroline-4-hydroxy-2-carboxylate + H2O + H+ <=> 2,5-Dioxopentanoate + Ammonium  (cytoplasm)
   Genes: WP_004177311.1 or HMPREF1305_RS05850
   MetaNetX MNXR93752

2. trans-4-Hydroxy-L-proline 2-epimerase (4HPROI), EC 5.1.1.8
   trans-4-hydroxy-L-proline <=> cis-4-Hydroxy-D-proline  (cytoplasm)
   Genes: WP_004175129.1
   MetaNetX MNXR85052

3. 5-deoxyadenosine nuclosidase (5DOAN)
   5-Deoxyadenosine + H2O => 5-deoxyribose + Adenine  (cytoplasm)

4. acetylglutamate kinase (ACGK), EC 2.7.2.8
   N-acetyl-L-glutamate(2-) + ATP => N-acetyl-L-gamma-glutamyl phosphate(3-) + ADP  (cytoplasm)
   Genes: HMPREF1305_RS01230 or WP_004177966.1 or WP_004177966.1 or HMPREF1305_RS01230
   MetaNetX MNXR382

5. N-acetylornithine carbamoyltransferase (ACOCT), EC 2.1.3.9
   N(2)-acetyl-L-ornithine + Carbamoyl phosphate => N-Acetyl-L-citrulline + phosphate  (cytoplasm)
   Genes: WP_004176923.1 or WP_004176778.1 or WP_004174882.1 or HMPREF1305_RS21415 or WP_004174438.1 or HMPREF1305_RS18655 or WP_004176924.1 or WP_002895753.1
   MetaNetX MNXR8742

6. Trans-aconitate methyltransferase (ACONMT), EC 2.1.1.144
   trans-Aconitate + S-Adenosyl-L-methionine => E-3-carboxy-2-pentenedioate 6-methyl ester + S-Adenosyl-L-homocysteine  (cytoplasm)
   Genes: WP_004176221.1 or HMPREF1305_RS12410
   MetaNetX MNXR441

7. S-Adenosyl-L-methionine:[myelin-basic-protein]-arginine N-omega methyltransferase (MBPAOMT)
   S-Adenosyl-L-methionine + [Myeline basic protein] L-arginine <=> S-Adenosyl-L-homocysteine + H+ + [Myeline basic protein] N(omega)-methyl-L-arginine  (cytoplasm)
   Genes: WP_004151753.1

8. acetylornithine transaminase (ACOTA), EC 2.6.1.11
   N(2)-acetyl-L-ornithine + 2-Oxoglutarate <=> 2-acetamido-5-oxopentanoate + L-glutamate  (cytoplasm)
   Genes: HMPREF1305_RS23560
   MetaNetX MNXR30610

9. glutamate 5-kinase (GLU5K), EC 2.7.2.11
   ATP + L-glutamate => ADP + L-Glutamate 5-phosphate  (cytoplasm)
   Genes: HMPREF1305_RS05425 or WP_004144574.1 or HMPREF1305_RS15600 or WP_004149614.1 or WP_004175486.1
   MetaNetX MNXR32778

10. Glutamate-5-semialdehyde dehydrogenase, reversible (G5SDr), EC 1.2.1.41
   L-Glutamate 5-phosphate + H+ + NADPH <=> L-Glutamate 5-semialdehyde + NADP+ + phosphate  (cytoplasm)
   Genes: HMPREF1305_RS05420
   MetaNetX MNXR2454

11. Adenosylmethionine Decarboxylase (ADMDC), EC 4.1.1.50
   S-Adenosyl-L-methionine + H+ => S-Adenosylmethioninamine + CO2  (cytoplasm)
   Genes: HMPREF1305_RS04685
   Rhea 15984; KEGG R00178; MetaNetX MNXR95455

12. allophanate hydrolase (ALPHNH), EC 3.5.1.54
   Allophanate + H2O + 3 H+ => 2 CO2 + 2 Ammonium  (cytoplasm)
   Genes: HMPREF1305_RS08310 and HMPREF1305_RS08315
   MetaNetX MNXR81667

13. amidase (AMID), EC 3.5.1.4
   4-Guanidinobutanamide + H2O => 4-Guanidinobutanoate + Ammonium  (cytoplasm)
   Genes: HMPREF1305_RS05200 or HMPREF1305_RS07995
   MetaNetX MNXR81677

14. 4-Guanidinobutanoate amidinohydrolase (4GBTAH)
   4-Guanidinobutanoate + H2O <=> 4-Aminobutanoate + Urea  (cytoplasm)
   Genes: WP_004174045.1 or HMPREF1305_RS14345 or HMPREF1305_RS23590 or WP_004176896.1 or HMPREF1305_RS07855

15. L-Arginine:glycine amidinotransferase (ARGAMDTR)
   4-Aminobutanoate + L-arginine <=> 4-Guanidinobutanoate + Ornithine  (cytoplasm)
   Genes: HMPREF1305_RS18650 or WP_004174884.1 or WP_004177463.1 or HMPREF1305_RS01200 or HMPREF1305_RS04155

16. urease (UREA), EC 3.5.1.5
   H2O + 2 H+ + Urea => CO2 + 2 Ammonium  (cytoplasm)
   Genes: (HMPREF1305_RS21920 and HMPREF1305_RS21915 and HMPREF1305_RS21910) or ((WP_004174347.1 or HMPREF1305_RS21925) and (HMPREF1305_RS21935 or WP_002916877.1) and (HMPREF1305_RS21905 or WP_004174349.1) and (WP_004150924.1 or HMPREF1305_RS21930))
   MetaNetX MNXR84402

17. amidase (AMID2), EC 3.5.1.4
   H2O + 2-Phenylacetamide => Ammonium + phenylacetate  (cytoplasm)
   Genes: HMPREF1305_RS05200 or HMPREF1305_RS07995
   MetaNetX MNXR81678

18. amidase (AMID4), EC 3.5.1.4
   Acetamide + H2O => Acetate + Ammonium  (cytoplasm)
   Genes: HMPREF1305_RS07995 or HMPREF1305_RS05200
   MetaNetX MNXR81680

19. amidase (AMID5), EC 3.5.1.4
   Acrylamide + H2O => acrylate + Ammonium  (cytoplasm)
   Genes: HMPREF1305_RS07995 or HMPREF1305_RS05200
   MetaNetX MNXR81681

20. arginine decarboxylase (ARGDC), EC 4.1.1.19
   L-arginine + H+ => agmatinium(2+) + CO2  (cytoplasm)
   Genes: HMPREF1305_RS21510 or WP_004149805.1
   MetaNetX MNXR778

21. agmatinase (AGMT), EC 3.5.3.11
   agmatinium(2+) + H2O => Putrescine + Urea  (cytoplasm)
   Genes: WP_002916572.1 or WP_004174775.1 or HMPREF1305_RS21505
   MetaNetX MNXR558

22. Spermidine:putrescine 4-aminobutyltransferase (PSCNABT)
   Putrescine + Spermidine <=> trimethylenediaminium + Homospermidine  (cytoplasm)
   Genes: HMPREF1305_RS01155 or WP_004150388.1

23. Putrescine:putrescine 4-aminobutyltransferase (ammonia-forming) (PTRCABT)
   2 Putrescine <=> Homospermidine + Ammonium  (cytoplasm)
   Genes: HMPREF1305_RS01155 or WP_004150388.1

24. Putrescine Transaminase (PTRCTA), EC 2.6.1.29
   2-Oxoglutarate + Putrescine => 4-Aminobutanal + L-glutamate  (cytoplasm)
   Genes: WP_004174227.1 or HMPREF1305_RS22390
   MetaNetX MNXR32288

25. Arginine racemase (ARGR)
   L-arginine <=> D-arginine  (cytoplasm)
   Genes: HMPREF1305_RS18285 or HMPREF1305_RS01665

26. Arginine succinyltransferase (AST), EC 2.3.1.109
   L-arginine + Succinyl-CoA => CoA + H+ + N2-Succinyl-L-arginine  (cytoplasm)
   Genes: HMPREF1305_RS10685 or HMPREF1305_RS11635 or WP_004176517.1 or WP_032430648.1
   MetaNetX MNXR879

27. Succinylarginine dihydrolase (SADH), EC 2.6.1.69
   2 H2O + 2 H+ + N2-Succinyl-L-arginine => CO2 + 2 Ammonium + N2-Succinyl-L-ornithine  (cytoplasm)
   Genes: HMPREF1305_RS10695 or WP_004176363.1 or WP_004176516.1 or HMPREF1305_RS11645
   MetaNetX MNXR84149

28. Succinylornithine transaminase (SOTA), EC 2.6.1.81
   2-Oxoglutarate + N2-Succinyl-L-ornithine => L-glutamate + N2-Succinyl-L-glutamate 5-semialdehyde  (cytoplasm)
   Genes: HMPREF1305_RS11630 or HMPREF1305_RS10680
   MetaNetX MNXR32423

29. Succinylglutamic semialdehyde dehydrogenase (SGSAD), EC 1.2.1.71
   H2O + NAD+ + N2-Succinyl-L-glutamate 5-semialdehyde => 2 H+ + NADH + N2-Succinyl-L-glutamate  (cytoplasm)
   Genes: HMPREF1305_RS10690 or HMPREF1305_RS11640
   MetaNetX MNXR4831

30. Succinylglutamate desuccinylase (SGDS), EC 3.5.1.96
   H2O + N2-Succinyl-L-glutamate => L-glutamate + Succinate  (cytoplasm)
   Genes: WP_004176358.1 or WP_004176515.1 or HMPREF1305_RS10700 or HMPREF1305_RS11650 or WP_004176358.1 or WP_004176515.1 or HMPREF1305_RS10700 or HMPREF1305_RS11650
   MetaNetX MNXR32394

31. Creatinine iminohydrolase (CRTNIH)
   creatinine + H2O + H+ <=> N-Methylhydantoin + Ammonium  (cytoplasm)
   Genes: HMPREF1305_RS10935 or WP_002901778.1

32. L-Erythro-4-Hydroxyglutamate:2-Oxoglutarate Aminotransferase (EHGLAT), EC 2.6.1.1
   2-Oxoglutarate + erythro-4-hydroxy-L-glutamate(1-) => 4-hydroxy-2-oxoglutarate(2-) + L-glutamate  (cytoplasm)
   Genes: HMPREF1305_RS09470 or HMPREF1305_RS07540 or HMPREF1305_RS06210 or HMPREF1305_RS07545 or HMPREF1305_RS11350
   MetaNetX MNXR33771

33. 2-dehydro-3-deoxy-phosphogluconate aldolase (DDPGA), EC 4.1.2.14
   4-hydroxy-2-oxoglutarate(2-) <=> glyoxylate + Pyruvate  (cytoplasm)
   Genes: (HMPREF1305_RS15965 and (HMPREF1305_RS15965 or HMPREF1305_RS03080)) or HMPREF1305_RS15965 or HMPREF1305_RS03080
   MetaNetX MNXR1487

34. gamma-glutamyl-gamma aminobutyric acid dehydrogenase (GGGABADr), EC 1.2.1.-
   gamma-glutamyl-gamma-butyraldehyde + H2O + NADP+ <=> gamma-glutamyl-gamma aminobutyric acid + 2 H+ + NADPH  (cytoplasm)
   Genes: HMPREF1305_RS09735 or HMPREF1305_RS13070 or WP_002913227.1 or HMPREF1305_RS23830 or WP_002920570.1 or WP_004176110.1
   MetaNetX MNXR2598

35. Gamma-glutamyl-gamma aminobutyric acid dehydrogenase, NAD (GGGABARr), EC 1.2.1.-
   gamma-glutamyl-gamma-butyraldehyde + H2O + NAD+ <=> gamma-glutamyl-gamma aminobutyric acid + 2 H+ + NADH  (cytoplasm)
   Genes: HMPREF1305_RS09735 or HMPREF1305_RS13070 or HMPREF1305_RS23830 or WP_002913227.1 or WP_002920570.1 or WP_004176110.1
   MetaNetX MNXR85589

36. methylthioadenosine nucleosidase (MTAN), EC 3.2.2.16
   5-Methylthioadenosine + H2O => 5-Methylthio-D-ribose + Adenine  (cytoplasm)
   Genes: HMPREF1305_RS04925 and HMPREF1305_RS04925
   MetaNetX MNXR3638

37. 5-methylthioribose kinase (MTRK), EC 2.7.1.100
   5-Methylthio-D-ribose + ATP => 5-Methylthio-5-deoxy-D-ribose 1-phosphate + ADP + H+  (cytoplasm)
   Genes: HMPREF1305_RS07825
   MetaNetX MNXR3651

38. 5-Methylthioribose-1-Phosphate Isomerase (MTRI), EC 5.3.1.23
   5-Methylthio-5-deoxy-D-ribose 1-phosphate <=> 5-Methylthio-5-deoxy-D-ribulose 1-phosphate  (cytoplasm)
   Genes: HMPREF1305_RS07830
   Rhea 19992; KEGG R04420; MetaNetX MNXR101759

39. 5-Methylthio-5-Deoxy-D-Ribulose 1-Phosphate Dehydratase (MDRPD), EC 4.2.1.109
   5-Methylthio-5-deoxy-D-ribulose 1-phosphate => 2,3-diketo-5-methylthio-1-phosphopentane + H2O  (cytoplasm)
   Genes: HMPREF1305_RS07870
   Rhea 15552; KEGG R07392; MetaNetX MNXR101445

40. L-ProlineNADP+ 5-oxidoreductase (P5CRyr), EC 1.5.1.2
   NADP+ + L-proline <=> 1-Pyrroline-5-carboxylate + 2 H+ + NADPH  (cytoplasm)
   Genes: WP_004177276.1 or HMPREF1305_RS05665
   MetaNetX MNXR7299

41. L-ProlineNAD+ 5-Oxidoreductase (PRO1x), EC 1.5.1.2, 1.5.99.8
   NAD+ + L-proline => 1-Pyrroline-5-carboxylate + 2 H+ + NADH  (cytoplasm)
   Genes: WP_004177276.1 or HMPREF1305_RS05665
   Rhea 14108; KEGG R01248; MetaNetX MNXR102303

42. Proline Dehydrogenase (PROD2), EC 1.5.-.-, 1.5.99.8
   FAD + L-proline => 1-Pyrroline-5-carboxylate + FADH2 + H+  (cytoplasm)
   Genes: HMPREF1305_RS09845
   KEGG R10507; MetaNetX MNXR103187

43. Proline dehydrogenase (trans-4-Hydroxy-L-proline) (PROD3), EC 1.5.99.8
   trans-4-hydroxy-L-proline + FAD <=> L-1-Pyrroline-3-hydroxy-5-carboxylate + FADH2 + H+  (cytoplasm)
   Genes: HMPREF1305_RS09845
   MetaNetX MNXR85051

44. Glutathionylspermidine amidase (GSPMDA), EC 3.5.1.78
   Glutathionylspermidine + H2O => Reduced glutathione + Spermidine  (cytoplasm)
   Genes: HMPREF1305_RS21675 or HMPREF1305_RS03810
   MetaNetX MNXR2822

45. Glutathionylspermidine synthetase (GSPMDS), EC 6.3.1.8
   ATP + Reduced glutathione + Spermidine => ADP + Glutathionylspermidine + H+ + phosphate  (cytoplasm)
   Genes: HMPREF1305_RS21675
   MetaNetX MNXR2823

46. Spermidine acetyltransferase (SPMDAT1), EC 2.3.1.57
   Acetyl-CoA + Spermidine => N(1)-acetylspermidinium(2+) + CoA + H+  (cytoplasm)
   Genes: WP_002903719.1 or HMPREF1305_RS12060
   MetaNetX MNXR104491

47. Spermidine acetyltransferase (N8) (SPMDAT2), EC 2.3.1.57, 2.6.1.29
   Acetyl-CoA + Spermidine => CoA + H+ + N(8)-acetylspermidinium(2+)  (cytoplasm)
   Genes: WP_002903719.1 or HMPREF1305_RS12060
   MetaNetX MNXR104492